One subsystem of SRR9274862.asm1 (Gibbons-Lab/2021_microbiome_course_data), a genome-scale metabolic model of an organism or community that the file does not name: 28 reactions and 32 genes.
The model file names no subsystems; reactions are grouped by the subsystem or pathway that their identifiers have in BiGG, VMH, KEGG or MetaCyc, so a group may be only a fragment of its pathway.

1. Adenylosuccinate synthase, EC 6.3.4.4
   L-Aspartate + GTP + IMP => N6-(1,2-Dicarboxyethyl)-AMP + GDP + 2 H+ + Phosphate  (cytosol)
   Genes: k141_78_3

2. Adenylsuccinate lyase, EC 4.3.2.2
   N6-(1,2-Dicarboxyethyl)-AMP <=> AMP + Fumarate  (cytosol)
   Genes: k141_25_30 or k141_50_32

3. Adenylosuccinate lyase, EC 4.3.2.2
   (S)-2-[5-Amino-1-(5-phospho-D-ribosyl)imidazole-4-carboxamido]succinate <=> 5-Amino-1-(5-Phospho-D-ribosyl)imidazole-4-carboxamide + Fumarate  (cytosol)
   Genes: k141_25_30 or k141_50_32

4. Phosphoribosylaminoimidazolecarboxamide formyltransferase, EC 2.1.2.3
   10-Formyltetrahydrofolate + 5-Amino-1-(5-Phospho-D-ribosyl)imidazole-4-carboxamide <=> 5-Formamido-1-(5-phospho-D-ribosyl)imidazole-4-carboxamide + 5,6,7,8-Tetrahydrofolate  (cytosol)
   Genes: k141_57_4

5. IMP cyclohydrolase, EC 2.1.2.3, 3.5.4.10
   H2O + IMP <=> 5-Formamido-1-(5-phospho-D-ribosyl)imidazole-4-carboxamide  (cytosol)
   Genes: k141_57_4

6. Phosphoribosylglycinamide formyltransferase, EC 2.1.2.2
   10-Formyltetrahydrofolate + N1-(5-Phospho-D-ribosyl)glycinamide <=> N2-Formyl-N1-(5-phospho-D-ribosyl)glycinamide + H+ + 5,6,7,8-Tetrahydrofolate  (cytosol)
   Genes: k141_28_25 or k141_28_6

7. Phosphoribosylformylglycinamidine synthase, EC 6.3.5.3
   ATP + N2-Formyl-N1-(5-phospho-D-ribosyl)glycinamide + L-Glutamine + H2O => ADP + 2-(Formamido)-N1-(5-phospho-D-ribosyl)acetamidine + L-Glutamate + 2 H+ + Phosphate  (cytosol)
   Genes: k141_28_8

8. Phosphoribosylaminoimidazole synthase, EC 6.3.3.1
   ATP + 2-(Formamido)-N1-(5-phospho-D-ribosyl)acetamidine => ADP + 5-amino-1-(5-phospho-D-ribosyl)imidazole + H+ + Phosphate  (cytosol)
   Genes: k141_28_24 or k141_28_25

9. Phosphoribosylaminoimidazole carboxylase, EC 6.3.4.18
   5-amino-1-(5-phospho-D-ribosyl)imidazole + ATP + Bicarbonate => 5-phosphoribosyl-5-carboxyaminoimidazole + ADP + H+ + Phosphate  (cytosol)
   Genes: k141_28_31 or k141_28_32

10. Phosphoribosylaminoimidazole carboxylase (mutase rxn), EC 5.4.99.18
   5-amino-1-(5-phospho-D-ribosyl)imidazole-4-carboxylate <=> 5-phosphoribosyl-5-carboxyaminoimidazole  (cytosol)
   Genes: k141_28_32

11. Fumarate dependent DHORD, EC 1.3.98.1
   (S)-Dihydroorotate + Fumarate => Orotate + Succinate  (cytosol)
   Genes: k141_60_73

12. Orotate phosphoribosyltransferase, EC 2.4.2.10
   Orotidine 5'-phosphate + Diphosphate <=> Orotate + 5-Phospho-alpha-D-ribose 1-diphosphate  (cytosol)
   Genes: k141_13_16 or k141_57_8

13. Glutamine phosphoribosyldiphosphate amidotransferase, EC 2.4.2.14
   L-Glutamine + H2O + 5-Phospho-alpha-D-ribose 1-diphosphate => L-Glutamate + Diphosphate + 5-Phospho-beta-D-ribosylamine  (cytosol)
   Genes: k141_28_23

14. Phosphoribosylglycinamide synthase, EC 6.3.4.13
   ATP + Glycine + 5-Phospho-beta-D-ribosylamine <=> ADP + N1-(5-Phospho-D-ribosyl)glycinamide + H+ + Phosphate  (cytosol)
   Genes: k141_28_25

15. GAR transformylase-T, EC 2.1.2.-
   ATP + Formate + N1-(5-Phospho-D-ribosyl)glycinamide => ADP + N2-Formyl-N1-(5-phospho-D-ribosyl)glycinamide + H+ + Phosphate  (cytosol)
   Genes: k141_28_6

16. Aspartate carbamoyltransferase, EC 2.1.3.2
   L-Aspartate + Carbamoyl phosphate => N-Carbamoyl-L-aspartate + H+ + Phosphate  (cytosol)
   Genes: k141_13_10 or k141_30_27 or (k141_13_10 and k141_13_11)

17. Dihydroorotase, EC 3.5.2.3
   (S)-Dihydroorotate + H2O <=> N-Carbamoyl-L-aspartate + H+  (cytosol)
   Genes: k141_13_10 or k141_13_12

18. CTP synthase (glutamine), EC 6.3.4.2
   ATP + L-Glutamine + H2O + UTP => ADP + CTP + L-Glutamate + 2 H+ + Phosphate  (cytosol)
   Genes: k141_72_45

19. Dihydoorotic acid dehydrogenase (quinone8)
   (S)-Dihydroorotate + Ubiquinone-8 => Orotate + Ubiquinol-8  (cytosol)
   Genes: k141_13_15 or k141_60_73

20. Dihydroorotic acid (menaquinone-8)
   (S)-Dihydroorotate + Menaquinone 8 => Menaquinol 8 + Orotate  (cytosol)
   Genes: k141_13_15 or k141_60_73 or (k141_13_14 and k141_13_15)

21. Dihydoorotic acid dehydrogenase  irreversible, EC 1.3.99.11
   (S)-Dihydroorotate + O2 => Hydrogen peroxide + Orotate  (cytosol)
   Genes: k141_13_14 and k141_13_15

22. IMP dehydrogenase, EC 1.1.1.205
   H2O + IMP + NAD+ => H+ + NADH + Xanthosine 5'-phosphate  (cytosol)
   Genes: k141_1_22 or k141_46_22 or (k141_1_22 and k141_46_22)

23. GMP synthase, EC 6.3.5.2
   ATP + Ammonium + Xanthosine 5'-phosphate => AMP + GMP + 2 H+ + Diphosphate  (cytosol)
   Genes: k141_34_95 or k141_71_19

24. Guanylate kinase  GMPdATP, EC 2.7.4.8
   DATP + GMP <=> DADP + GDP  (cytosol)
   Genes: k141_30_29

25. GMP synthase, EC 6.3.5.2
   ATP + L-Glutamine + H2O + Xanthosine 5'-phosphate => AMP + L-Glutamate + GMP + 2 H+ + Diphosphate  (cytosol)
   Genes: k141_34_95 or k141_71_19

26. Orotidine-5'-phosphate decarboxylase, EC 4.1.1.23
   H+ + Orotidine 5'-phosphate => CO2 + UMP  (cytosol)
   Genes: k141_13_13 or k141_13_16

27. Phosphoribosylaminoimidazolesuccinocarboxamide synthase, EC 6.3.2.6
   5-amino-1-(5-phospho-D-ribosyl)imidazole-4-carboxylate + L-Aspartate + ATP => (S)-2-[5-Amino-1-(5-phospho-D-ribosyl)imidazole-4-carboxamido]succinate + ADP + H+ + Phosphate  (cytosol)
   Genes: k141_28_7

28. YUMP synthetase
   Alpha-D-Ribose 5-phosphate + Uracil <=> H2O + Pseudouridine 5 phosphate  (cytosol)
   Genes: k141_19_18 or k141_36_66 or k141_60_115 or (k141_30_81 and k141_36_66)

Subsystem: Purine and Pyrimidine Biosynthesis